Pathway: Teichoic acid biosynthesis - Elizabethkingia anophelis JM-87
KEGG pathway een00552
Organism: Elizabethkingia anophelis JM-87 (Prokaryotes > Bacteria > Bacteroidota > Elizabethkingia)
The steps and any description are KEGG's general ones. This genome's genes are matched to them by orthology.
Class: Metabolism > Glycan biosynthesis and metabolism

[Reactions]
di-trans,poly-cis-Undecaprenyl diphosphate => di-trans,poly-cis-Undecaprenyl phosphate. di-trans,poly-cis-Undecaprenyl diphosphate + H2O <=> di-trans,poly-cis-Undecaprenyl phosphate + Orthophosphate (R05627, EC 3.6.1.27). Catalysed by undecaprenyl-diphosphatase: BBD30_15805; undecaprenyl-diphosphatase: BBD30_16060.
UDP-N-acetyl-D-glucosamine + di-trans,poly-cis-Undecaprenyl phosphate => N-Acetyl-alpha-D-glucosaminyl-diphospho-ditrans,octacis-undecaprenol. UDP-N-acetyl-D-glucosamine + di-trans,poly-cis-Undecaprenyl phosphate <=> N-Acetyl-alpha-D-glucosaminyl-diphospho-ditrans,octacis-undecaprenol + UMP (R12859, EC 2.7.8.33). Catalysed by UDP-GlcNAc:undecaprenyl-phosphate/decaprenyl-phosphate GlcNAc-1-phosphate transferase: BBD30_09950.
